1496.5995.PATRIC.KEGGprot.bhi (csbl/cdifficile_diet_interactions): Monoterpenoid biosynthesis
Organism: an organism or community that the file does not name
4 reactions and 1 gene.
The model file names no subsystems; reactions are grouped by the subsystem or pathway that their identifiers have in BiGG, VMH, KEGG or MetaCyc, so a group may be only a fragment of its pathway.

1. (-)-Limonene,NADPH:oxygen oxidoreductase (6-hydroxylating) (rxn01786_c), EC 1.14.13.48
   Limonene + NADPH + O2 + H+ → (-)-trans-Carveol + H2O + NADP  (cytosol)
   Genes: ag:AAC25032

2. Carveol Dehydrogenase (rxn19263_c), EC 1.1.1.243
   NADP + (-)-trans-Carveol ⇌ Carvol + NADPH + H+  (cytosol)
   Genes: ag:AAC25032

3. (-)-Limonene,NADPH:oxygen oxidoreductase (7-hydroxylating) (rxn01788_c), EC 1.14.13.49
   NADPH + O2 + H+ + Limonene → Perillyl alcohol + H2O + NADP  (cytosol)
   Genes: ag:AAC25032

4. Geranyl-Diphosphate Diphosphate-Lyase [Cyclizing, (-)-Endo-Fenchol-Forming] (rxn01467_c), EC 4.2.3.10
   H2O + Geranyldiphosphate ⇌ Fenchyl alcohol + PPi + H+  (cytosol)